blankName (saracardoso/Metabolic_Models): Carnitine shuttle (cytosolic)
Organism: Homo sapiens
56 reactions and 3 genes.

1. MAR02591, EC 2.3.1.21
   CoA + O-acetylcarnitine => acetyl-CoA + L-carnitine  (cytosol)
   Genes: CPT1A or CPT1C or CPT1B
   Evidence: PMID 14598172, 2351134, 6361812, 8132483 Closed in the default model.

2. MAR00159, EC 2.3.1.21
   butyryl-CoA + L-carnitine <=> CoA + O-butanoylcarnitine  (cytosol)
   Genes: CPT1A or CPT1C or CPT1B
   Evidence: PMID 12133002, 4475632, 5810070

3. MAR02594, EC 2.3.1.21
   CoA + O-propanoylcarnitine <=> L-carnitine + propanoyl-CoA  (cytosol)
   Genes: CPT1A or CPT1C or CPT1B
   Evidence: PMID 12133002, 4475632, 5810070

4. MAR02599, EC 2.3.1.21
   CoA + malonyl-carnitin <=> L-carnitine + malonyl-CoA  (cytosol)
   Genes: CPT1A or CPT1C or CPT1B
   Evidence: PMID 1735445, 1988962, 2355017, 6361812, 7892212

5. MAR02605, EC 2.3.1.21
   CoA + tridecanoylcarnitine <=> L-carnitine + tridecanoyl-CoA  (cytosol)
   Genes: CPT1A or CPT1C or CPT1B

6. MAR02611, EC 2.3.1.21
   (9E)-tetradecenoyl-CoA + L-carnitine => CoA + tetradecenoylcarnitine(5)  (cytosol)
   Genes: CPT1A or CPT1C or CPT1B Closed in the default model.

7. MAR02614, EC 2.3.1.21
   (7Z)-tetradecenoyl-CoA + L-carnitine <=> CoA + tetradecenoylcarnitine(7)  (cytosol)
   Genes: CPT1A or CPT1C or CPT1B

8. MAR02620, EC 2.3.1.21
   5-tetradecenoyl-CoA + L-carnitine <=> CoA + tetradecenoylcarnitine(9)  (cytosol)
   Genes: CPT1A or CPT1C or CPT1B

9. MAR02623, EC 2.3.1.21
   CoA + pentadecanoylcarnitine <=> L-carnitine + pentadecanoyl-CoA  (cytosol)
   Genes: CPT1A or CPT1C or CPT1B

10. MAR02633, EC 2.3.1.21
   7-hexadecenoyl-CoA + L-carnitine => CoA + hexadecenoylcarnitine(9)  (cytosol)
   Genes: CPT1A or CPT1C or CPT1B Closed in the default model.

11. MAR02636, EC 2.3.1.21
   CoA + palmitoleoyl-carnitine <=> L-carnitine + palmitoleoyl-CoA  (cytosol)
   Genes: CPT1A or CPT1C or CPT1B
   Evidence: PMID 1735445, 1988962, 2355017, 6361812, 7892212

12. MAR02642, EC 2.3.1.21
   CoA + heptadecanoylcarnitine <=> heptadecanoyl-CoA + L-carnitine  (cytosol)
   Genes: CPT1A or CPT1C or CPT1B

13. MAR02648, EC 2.3.1.21
   (10Z)-heptadecenoyl-CoA + L-carnitine <=> CoA + heptadecenoylcarnitine(7)  (cytosol)
   Genes: CPT1A or CPT1C or CPT1B

14. MAR02651, EC 2.3.1.21
   9-heptadecenoyl-CoA + L-carnitine <=> CoA + heptadecenoylcarnitine(8)  (cytosol)
   Genes: CPT1A or CPT1C or CPT1B

15. MAR02654, EC 2.3.1.21
   CoA + stearoylcarnitine <=> L-carnitine + stearoyl-CoA  (cytosol)
   Genes: CPT1A or CPT1C or CPT1B

16. MAR02657, EC 2.3.1.21
   (13Z)-octadecenoyl-CoA + L-carnitine => CoA + octadecenoylcarnitine(5)  (cytosol)
   Genes: CPT1A or CPT1C or CPT1B Closed in the default model.

17. MAR02660, EC 2.3.1.21
   CoA + octadecenoylcarnitine(7) <=> cis-vaccenoyl-CoA + L-carnitine  (cytosol)
   Genes: CPT1A or CPT1C or CPT1B

18. MAR02663, EC 2.3.1.21
   CoA + L-oleoylcarnitine <=> L-carnitine + oleoyl-CoA  (cytosol)
   Genes: CPT1A or CPT1C or CPT1B
   Evidence: PMID 1735445, 1988962, 2355017, 6361812, 7892212

19. MAR02666, EC 2.3.1.21
   (9E)-octadecenoyl-CoA + L-carnitine => (9E)-octadecenoylcarnitine + CoA  (cytosol)
   Genes: CPT1A or CPT1C or CPT1B Closed in the default model.

20. MAR02669, EC 2.3.1.21
   (7Z)-octadecenoyl-CoA + L-carnitine <=> CoA + octadecenoylcarnitine(11)  (cytosol)
   Genes: CPT1A or CPT1C or CPT1B

21. MAR02672, EC 2.3.1.21
   (6Z,9Z)-octadecadienoyl-CoA + L-carnitine => (6Z,9Z)-octadecadienoylcarnitine + CoA  (cytosol)
   Genes: CPT1A or CPT1C or CPT1B Closed in the default model.

22. MAR02675, EC 2.3.1.21
   CoA + nonadecanoylcarnitine <=> L-carnitine + nonadecanoyl-CoA  (cytosol)
   Genes: CPT1A or CPT1C or CPT1B

23. MAR02678, EC 2.3.1.21
   CoA + eicosanoylcarnitine <=> eicosanoyl-CoA + L-carnitine  (cytosol)
   Genes: CPT1A or CPT1C or CPT1B

24. MAR02681, EC 2.3.1.21
   (13Z)-eicosenoyl-CoA + L-carnitine <=> CoA + eicosenoylcarnitine(7)  (cytosol)
   Genes: CPT1A or CPT1C or CPT1B

25. MAR02684, EC 2.3.1.21
   (11Z)-eicosenoyl-CoA + L-carnitine <=> CoA + eicosenoylcarnitine(9)  (cytosol)
   Genes: CPT1A or CPT1C or CPT1B

26. MAR02687, EC 2.3.1.21
   9-eicosenoyl-CoA + L-carnitine <=> CoA + eicosenoylcarnitine(11)  (cytosol)
   Genes: CPT1A or CPT1C or CPT1B

27. MAR02690, EC 2.3.1.21
   (8Z,11Z)-eicosadienoyl-CoA + L-carnitine <=> (8Z,11Z)-eicosadienoylcarnitine + CoA  (cytosol)
   Genes: CPT1A or CPT1C or CPT1B

28. MAR02693, EC 2.3.1.21
   (5Z,8Z,11Z)-eicosatrienoyl-CoA + L-carnitine <=> (5Z,8Z,11Z)-eicosatrienoylcarnitine + CoA  (cytosol)
   Genes: CPT1A or CPT1C or CPT1B

29. MAR02699, EC 2.3.1.21
   CoA + heneicosanoylcarnitine <=> heneicosanoyl-CoA + L-carnitine  (cytosol)
   Genes: CPT1A or CPT1C or CPT1B

30. MAR02702, EC 2.3.1.21
   CoA + docosanoylcarnitine <=> docosanoyl-CoA + L-carnitine  (cytosol)
   Genes: CPT1A or CPT1C or CPT1B

31. MAR02705, EC 2.3.1.21
   (13Z)-docosenoyl-CoA + L-carnitine <=> CoA + docosenoylcarnitine  (cytosol)
   Genes: CPT1A or CPT1C or CPT1B

32. MAR02708, EC 2.3.1.21
   (11Z)-docosenoyl-CoA + L-carnitine <=> CoA + docosenoylcarnitine(11)  (cytosol)
   Genes: CPT1A or CPT1C or CPT1B

33. MAR02711, EC 2.3.1.21
   CoA + octadecatrienoylcarnitine <=> L-carnitine + linolenoyl-CoA  (cytosol)
   Genes: CPT1A or CPT1C or CPT1B

34. MAR02714, EC 2.3.1.21
   (6Z,9Z,12Z,15Z)-octadecatetraenoyl-CoA + L-carnitine <=> (6Z,9Z,12Z,15Z)-octadecatetraenoylcarnitine + CoA  (cytosol)
   Genes: CPT1A or CPT1C or CPT1B

35. MAR02717, EC 2.3.1.21
   (8Z,11Z,14Z,17Z)-eicosatetraenoyl-CoA + L-carnitine <=> (8Z,11Z,14Z,17Z)-eicosatetraenoylcarnitine + CoA  (cytosol)
   Genes: CPT1A or CPT1C or CPT1B

36. MAR02720, EC 2.3.1.21
   (5Z,8Z,11Z,14Z,17Z)-eicosapentaenoyl-CoA + L-carnitine <=> (5Z,8Z,11Z,14Z,17Z)-eicosapentaenoylcarnitine + CoA  (cytosol)
   Genes: CPT1A or CPT1C or CPT1B

37. MAR02726, EC 2.3.1.21
   (7Z,10Z,13Z,16Z,19Z)-docosapentaenoyl-CoA + L-carnitine <=> (7Z,10Z,13Z,16Z,19Z)-docosapentaenoylcarnitine + CoA  (cytosol)
   Genes: CPT1A or CPT1C or CPT1B

38. MAR02730, EC 2.3.1.21
   (4Z,7Z,10Z,13Z,16Z,19Z)-docosahexaenoyl-CoA + L-carnitine <=> CoA + docosahexaenoylcarnitine  (cytosol)
   Genes: CPT1A or CPT1C or CPT1B

39. MAR02733, EC 2.3.1.21
   (11Z,14Z,17Z)-eicosatrienoyl-CoA + L-carnitine <=> (11Z,14Z,17Z)-eicosatrienoylcarnitine + CoA  (cytosol)
   Genes: CPT1A or CPT1C or CPT1B

40. MAR02736, EC 2.3.1.21
   13,16,19-docosatrienoyl-CoA + L-carnitine <=> 13,16,19-docosatrienoylcarnitine + CoA  (cytosol)
   Genes: CPT1A or CPT1C or CPT1B

41. MAR02739, EC 2.3.1.21
   10,13,16,19-docosatetraenoyl-CoA + L-carnitine <=> 10,13,16,19-docosatetraenoylcarnitine + CoA  (cytosol)
   Genes: CPT1A or CPT1C or CPT1B

42. MAR02752, EC 2.3.1.21
   CoA + eicosatrienoylcarnitine <=> dihomo-gamma-linolenoyl-CoA + L-carnitine  (cytosol)
   Genes: CPT1A or CPT1C or CPT1B

43. MAR02755, EC 2.3.1.21
   arachidonyl-carnitine + CoA <=> arachidonyl-CoA + L-carnitine  (cytosol)
   Genes: CPT1A or CPT1C or CPT1B
   Evidence: PMID 1735445, 1988962, 2355017, 6361812, 7892212

44. MAR02759, EC 2.3.1.21
   (7Z,10Z,13Z,16Z)-docosatetraenoyl-CoA + L-carnitine <=> CoA + ocosatetraenoylcarnitine  (cytosol)
   Genes: CPT1A or CPT1C or CPT1B

45. MAR02762, EC 2.3.1.21
   (4Z,7Z,10Z,13Z,16Z)-docosapentaenoyl-CoA + L-carnitine <=> (4Z,7Z,10Z,13Z,16Z)-docosapentaenoylcarnitine + CoA  (cytosol)
   Genes: CPT1A or CPT1C or CPT1B

46. MAR02768, EC 2.3.1.21
   (11Z,14Z)-eicosadienoyl-CoA + L-carnitine <=> CoA + eicosadienoylcarnitine  (cytosol)
   Genes: CPT1A or CPT1C or CPT1B

47. MAR02771, EC 2.3.1.21
   (13Z,16Z)-docosadienoyl-CoA + L-carnitine <=> (13Z,16Z)-docosadienoylcarnitine + CoA + H+  (cytosol)
   Genes: CPT1A or CPT1C or CPT1B

48. MAR02774, EC 2.3.1.21
   10,13,16-docosatrienoyl-CoA + L-carnitine <=> 10,13,16-docosatrienoylcarnitine + CoA  (cytosol)
   Genes: CPT1A or CPT1C or CPT1B

49. MAR02877, EC 2.3.1.21
   12,15,18,21-tetracosatetraenoyl-CoA + L-carnitine <=> 12,15,18,21-tetracosatetraenoylcarnitine + CoA  (cytosol)
   Genes: CPT1A or CPT1C or CPT1B

50. MAR03032, EC 2.3.1.21
   CoA + L-octanoylcarnitine <=> L-carnitine + octanoyl-CoA  (cytosol)
   Genes: CPT1A or CPT1C or CPT1B
   Evidence: PMID 1735445, 1988962, 2355017, 6361812, 7892212

51. MAR03521
   4(R),8-dimethyl-nonanoyl-CoA + L-carnitine <=> 4,8-dimethylnonanoylcarnitine + CoA  (cytosol)

52. MAR02602, EC 2.3.1.21
   CoA + dodecanoylcarnitine => lauroyl-CoA + L-carnitine  (cytosol)
   Genes: CPT1A or CPT1C or CPT1B Closed in the default model.

53. MAR02608, EC 2.3.1.21
   CoA + tetradecanoylcarnitine => L-carnitine + myristoyl-CoA  (cytosol)
   Genes: CPT1A or CPT1C or CPT1B Closed in the default model.

54. MAR02626, EC 2.3.1.21
   CoA + L-palmitoylcarnitine => L-carnitine + palmitoyl-CoA  (cytosol)
   Genes: CPT1A or CPT1C or CPT1B
   Evidence: PMID 1735445, 1988962, 2355017, 6361812, 7892212, 14517221, 9691089, 11790793, 14711372, 11356169, 9344464 Closed in the default model.

55. MAR02742, EC 2.3.1.21
   CoA + linoleic-carnitine => L-carnitine + linoleoyl-CoA  (cytosol)
   Genes: CPT1A or CPT1C or CPT1B
   Evidence: PMID 1735445, 1988962, 2355017, 6361812, 7892212 Closed in the default model.

56. MAR02746, EC 2.3.1.21
   CoA + gamma-linolenoylcarnitine => gamma-linolenoyl-CoA + L-carnitine  (cytosol)
   Genes: CPT1A or CPT1C or CPT1B Closed in the default model.

Genes: CPT1A, CPT1C, CPT1B